Polyketide sugar unit biosynthesis in Acidaminococcus fermentans (strain ATCC 25085 / DSM 20731 / VR4)
Subsystem of Path2Models BMID000000141191, a genome-scale metabolic model of Acidaminococcus fermentans (strain ATCC 25085 / DSM 20731 / VR4). It holds 4 reactions and 8 genes.
The model assigns no subsystems; reactions are grouped by the KEGG pathway of their KEGG reaction, so a group may be only a fragment of its pathway. Arrows are two-way because the pipeline did not curate directions.

1. dTDP-6-deoxy-L-talose:NADP+ 4-oxidoreductase (MNXR19172_i), EC 1.1.1.133, 1.1.1.134
   H(+) + dTDP-4-dehydro-6-deoxy-L-mannose(2-) + NADPH <=> NADP(+) + dTDP-6-deoxy-beta-L-mannose  (intracellular)
   Genes: rfbD [Acfer_0579] or MetaCyc_GHUL_612_MONOMER

2. dTDP-4-dehydro-6-deoxy-D-glucose 3,5-epimerase (MNXR20325_i), EC 5.1.3.13
   dTDP-4-dehydro-6-deoxy-L-mannose(2-) <=> dTDP-4-dehydro-6-deoxy-alpha-D-glucose  (intracellular)
   Genes: rfbC [Acfer_0580] or MetaCyc_GHUL_613_MONOMER

3. dTDPglucose 4,6-hydro-lyase (MNXR5009_i), EC 4.2.1.46
   H2O + dTDP-4-dehydro-6-deoxy-alpha-D-glucose <=> dTDP-alpha-D-glucose  (intracellular)
   Genes: rfbB [Acfer_0578] or MetaCyc_GHUL_611_MONOMER

4. dTTP:alpha-D-glucose-1-phosphate thymidylyltransferase (MNXR31449_i), EC 2.7.7.24, 2.7.7.33
   H(+) + diphosphate(3-) + dTDP-alpha-D-glucose <=> H(+) + dTTP(3-) + alpha-D-glucose 1-phosphate(2-)  (intracellular)
   Genes: rfbA [Acfer_0576] or MetaCyc_GHUL_609_MONOMER

Genes: rfbD, MetaCyc_GHUL_612_MONOMER, rfbC, MetaCyc_GHUL_613_MONOMER, rfbB, MetaCyc_GHUL_611_MONOMER, rfbA, MetaCyc_GHUL_609_MONOMER